One subsystem of EMBL GEMs Scardovia inopinata JCM 12537, a genome-scale metabolic model of Scardovia inopinata JCM 12537: 63 reactions and 25 genes.
The model file names no subsystems; reactions are grouped by the subsystem or pathway that their identifiers have in BiGG, VMH, KEGG or MetaCyc, so a group may be only a fragment of its pathway.

- 2 D-Alanine + ATP <=> ADP + D-Alanyl-D-alanine + H+ + Phosphate in the cytosol. D-alanine-D-alanine ligase (reversible) (EC 6.3.2.4), encoded by WP_081442848.1.
- D-Alanyl-D-alanine + ATP + UDP-N-acetylmuramoyl-L-alanyl-D-gamma-glutamyl-meso-2,6-diaminopimelate => ADP + H+ + Phosphate + UDP-N-acetylmuramoyl-L-alanyl-D-glutamyl-meso-2,6-diaminopimeloyl-D-alanyl-D-alanine in the cytosol. UDP-N-acetylmuramoyl-L-alanyl-D-glutamyl-meso-2,6-diaminopimeloyl-D-alanyl-D-alanine synthetase (EC 6.3.2.10), encoded by WP_006293352.1.
- Undecaprenyl phosphate + UDP-N-acetylmuramoyl-L-alanyl-D-glutamyl-meso-2,6-diaminopimeloyl-D-alanyl-D-alanine => Undecaprenyl-diphospho-N-acetylmuramoyl-L-alanyl-D-glutamyl-meso-2,6-diaminopimeloyl-D-alanyl-D-alanine + UMP in the cytosol. Phospho-N-acetylmuramoyl-pentapeptide-transferase (meso-2,6-diaminopimelate) (EC 2.7.8.13), encoded by WP_006293351.1.
- UDP-N-acetyl-D-glucosamine + Undecaprenyl-diphospho-N-acetylmuramoyl-L-alanyl-D-glutamyl-meso-2,6-diaminopimeloyl-D-alanyl-D-alanine => H+ + Undecaprenyl-diphospho-N-acetylmuramoyl-(N-acetylglucosamine)-L-ala-D-glu-meso-2,6-diaminopimeloyl-D-ala-D-ala + UDP in the cytosol. UDP-N-acetylglucosamine-N-acetylmuramyl-(pentapeptide)pyrophosphoryl-undecaprenol N-acetylglucosamine transferase (EC 2.4.1.227), encoded by WP_040591182.1.
- Undecaprenyl-diphospho-N-acetylmuramoyl-(N-acetylglucosamine)-L-ala-D-glu-meso-2,6-diaminopimeloyl-D-ala-D-ala [cytosol] <=> Undecaprenyl-diphospho-N-acetylmuramoyl-(N-acetylglucosamine)-L-ala-D-glu-meso-2,6-diaminopimeloyl-D-ala-D-ala [extracellular space]. PBP substrate translocator, encoded by WP_006293164.1.
- H2O + Octanoyl-CoA (n-C8:0CoA) => Coenzyme A + H+ + Octanoate (n-C8:0) in the cytosol. Fatty-acid-CoA thioesterase (octanoate), encoded by WP_006292887.1.
- Acyl carrier protein + ATP + Octanoate (n-C8:0) => AMP + Octanoyl-ACP (n-C8:0ACP) + Diphosphate in the cytosol. Acyl-[acyl-carrier-protein] synthetase  (n-C8:0) (EC 6.2.1.), encoded by WP_006293183.1.
- H2O + Octanoyl-ACP (n-C8:0ACP) => Acyl carrier protein + H+ + Octanoate (n-C8:0) in the cytosol. Fatty-acyl-ACP hydrolase (EC 3.1.2.21), no gene assigned.
- Acyl carrier protein + ATP + Tetradecanoate (n-C14:0) => AMP + Myristoyl-ACP (n-C14:0ACP) + Diphosphate in the cytosol. Acyl-[acyl-carrier-protein] synthetase (n-C14:0) (EC 6.2.1.20), encoded by WP_006293183.1.
- Acyl carrier protein + ATP + Tetradecenoate (n-C14:1) => AMP + Diphosphate + Cis-tetradec-7-enoyl-[acyl-carrier protein] (n-C14:1) in the cytosol. Acyl-[acyl-carrier-protein] synthetase  (n-C14:1) (EC 6.2.1.20), encoded by WP_006293183.1.
- Acyl carrier protein + ATP + Hexadecanoate (n-C16:0) => AMP + Palmitoyl-ACP (n-C16:0ACP) + Diphosphate in the cytosol. Acyl-[acyl-carrier-protein] synthetase  (n-C16:0) (EC 6.2.1.20), encoded by WP_006293183.1.
- Acyl carrier protein + ATP + Hexadecenoate (n-C16:1) => AMP + Cis-hexadec-9-enoyl-[acyl-carrier protein] (n-C16:1) + Diphosphate in the cytosol. Acyl-[acyl-carrier-protein] synthetase  (n-C16:1), encoded by WP_006293183.1.
- Acyl carrier protein + ATP + Octadecenoate (n-C18:1) => AMP + Cis-octadec-11-enoyl-[acyl-carrier protein] (n-C18:1) + Diphosphate in the cytosol. Acyl-[acyl-carrier-protein] synthetase  (n-C18:1), encoded by WP_006293183.1.
- Acyl carrier protein + ATP + Octadecanoate (n-C18:0) => AMP + Octadecanoyl-ACP (n-C18:0ACP) + Diphosphate in the cytosol. Acyl-[acyl-carrier-protein] synthetase  (n-C18:0) (EC 6.2.1.20), encoded by WP_006293183.1.
- Acyl carrier protein + ATP + Dodecanoate (n-C12:0) => AMP + Dodecanoyl-ACP (n-C12:0ACP) + Diphosphate in the cytosol. Acyl-[acyl-carrier-protein] synthetase  (n-C12:0) (EC 6.2.1.), encoded by WP_006293183.1.
- Acyl carrier protein + ATP + Decanoate (n-C10:0) => AMP + Decanoyl-ACP (n-C10:0ACP) + Diphosphate in the cytosol. Acyl-[acyl-carrier-protein] synthetase  (n-C10:0) (EC 6.2.1.20), encoded by WP_006293183.1.
- ATP [cytosol] + Coenzyme A [cytosol] + Decanoate (n-C10:0) [periplasm] + H+ [periplasm] => AMP [cytosol] + Decanoyl-CoA (n-C10:0CoA) [cytosol] + H+ [cytosol] + Diphosphate [cytosol]. Fatty-acid-CoA ligase (decanoate transport via vectoral Co-A coupling), encoded by WP_006293183.1.
- Decanoyl-CoA (n-C10:0CoA) + H2O => Coenzyme A + Decanoate (n-C10:0) + H+ in the cytosol. Fatty-acid-CoA thioesterase (decanoate) (EC 3.1.2.2), encoded by WP_006292887.1.
- ATP [cytosol] + Coenzyme A [cytosol] + Dodecanoate (n-C12:0) [periplasm] + H+ [periplasm] => AMP [cytosol] + Dodecanoyl-CoA (n-C12:0CoA) [cytosol] + H+ [cytosol] + Diphosphate [cytosol]. Fatty-acid-CoA ligase (dodecanoate transport via vectoral Co-A coupling), encoded by WP_006293183.1.
- Dodecanoyl-CoA (n-C12:0CoA) + H2O => Coenzyme A + Dodecanoate (n-C12:0) + H+ in the cytosol. Fatty-acid-CoA thioesterase (dodecanoate) (EC 3.1.2.2), encoded by WP_006292887.1.
- ATP [cytosol] + Coenzyme A [cytosol] + H+ [periplasm] + Tetradecanoate (n-C14:0) [periplasm] => AMP [cytosol] + H+ [cytosol] + Diphosphate [cytosol] + Tetradecanoyl-CoA (n-C14:0CoA) [cytosol]. Fatty-acid-CoA ligase (tetradecanoate transport via vectoral Co-A coupling), encoded by WP_006293183.1.
- H2O + Tetradecanoyl-CoA (n-C14:0CoA) => Coenzyme A + H+ + Tetradecanoate (n-C14:0) in the cytosol. Fatty-acid-CoA thioesterase (tetradecanoate) (EC 3.1.2.2), encoded by WP_006292887.1.
- ATP [cytosol] + Coenzyme A [cytosol] + H+ [periplasm] + Tetradecenoate (n-C14:1) [periplasm] => AMP [cytosol] + H+ [cytosol] + Diphosphate [cytosol] + Tetradecenoyl-CoA (n-C14:1CoA) [cytosol]. Fatty-acid-CoA ligase (tetradecenoate transport via vectoral Co-A coupling), encoded by WP_006293183.1.
- H2O + Tetradecenoyl-CoA (n-C14:1CoA) => Coenzyme A + H+ + Tetradecenoate (n-C14:1) in the cytosol. Fatty-acid-CoA thioesterase (tetradecenoate), encoded by WP_006292887.1.
- ATP [cytosol] + Coenzyme A [cytosol] + H+ [periplasm] + Hexadecanoate (n-C16:0) [periplasm] => AMP [cytosol] + H+ [cytosol] + Palmitoyl-CoA (n-C16:0CoA) [cytosol] + Diphosphate [cytosol]. Fatty-acid-CoA ligase (hexadecanoate transport via vectoral Co-A coupling), encoded by WP_006293183.1.
- H2O + Palmitoyl-CoA (n-C16:0CoA) => Coenzyme A + H+ + Hexadecanoate (n-C16:0) in the cytosol. Fatty-acid-CoA thioesterase (hexadecanoate) (EC 3.1.2.22), encoded by WP_006292887.1.
- ATP [cytosol] + Coenzyme A [cytosol] + H+ [periplasm] + Hexadecenoate (n-C16:1) [periplasm] => AMP [cytosol] + H+ [cytosol] + Hexadecenoyl-CoA (n-C16:1CoA) [cytosol] + Diphosphate [cytosol]. Fatty-acid-CoA ligase (hexadecenoate transport via vectoral Co-A coupling), encoded by WP_006293183.1.
- H2O + Hexadecenoyl-CoA (n-C16:1CoA) => Coenzyme A + H+ + Hexadecenoate (n-C16:1) in the cytosol. Fatty-acid-CoA thioesterase (hexadecenoate), encoded by WP_006292887.1.
- ATP [cytosol] + Coenzyme A [cytosol] + H+ [periplasm] + Octadecanoate (n-C18:0) [periplasm] => AMP [cytosol] + H+ [cytosol] + Diphosphate [cytosol] + Stearoyl-CoA (n-C18:0CoA) [cytosol]. Fatty-acid-CoA ligase (octadecanoate transport via vectoral Co-A coupling), encoded by WP_006293183.1.
- H2O + Stearoyl-CoA (n-C18:0CoA) => Coenzyme A + H+ + Octadecanoate (n-C18:0) in the cytosol. Fatty-acid-CoA thioesterase (octadecanoate) (EC 3.1.2.2), encoded by WP_006292887.1.
- ATP [cytosol] + Coenzyme A [cytosol] + H+ [periplasm] + Octadecenoate (n-C18:1) [periplasm] => AMP [cytosol] + H+ [cytosol] + Octadecenoyl-CoA (n-C18:1CoA) [cytosol] + Diphosphate [cytosol]. Fatty-acid-CoA ligase (octadecenoate transport via vectoral Co-A coupling), encoded by WP_006293183.1.
- H2O + Octadecenoyl-CoA (n-C18:1CoA) => Coenzyme A + H+ + Octadecenoate (n-C18:1) in the cytosol. Fatty-acid-CoA thioesterase (octadecenoate), encoded by WP_006292887.1.
- ATP [cytosol] + Coenzyme A [cytosol] + H+ [periplasm] + Hexanoate (n-C6:0) [periplasm] => AMP [cytosol] + H+ [cytosol] + Hexanoyl-CoA (n-C6:0CoA) [cytosol] + Diphosphate [cytosol]. Fatty-acid-CoA ligase (hexanoate transport via vectoral Co-A coupling), encoded by WP_006293183.1.
- H2O + Hexanoyl-CoA (n-C6:0CoA) => Coenzyme A + H+ + Hexanoate (n-C6:0) in the cytosol. Fatty-acid-CoA thioesterase (hexanoate), encoded by WP_006292887.1.
- Acetyl-CoA + D-Glucosamine 1-phosphate => N-Acetyl-D-glucosamine 1-phosphate + Coenzyme A + H+ in the cytosol. Glucosamine-1-phosphate N-acetyltransferase (EC 2.3.1.157), encoded by WP_006293826.1.
- N-Acetyl-D-glucosamine 1-phosphate + H+ + UTP => Diphosphate + UDP-N-acetyl-D-glucosamine in the cytosol. UDP-N-acetylglucosamine diphosphorylase (EC 2.7.7.23), encoded by WP_006293826.1.
- Phosphoenolpyruvate + UDP-N-acetyl-D-glucosamine => Phosphate + UDP-N-acetyl-3-O-(1-carboxyvinyl)-D-glucosamine in the cytosol. UDP-N-acetylglucosamine 1-carboxyvinyltransferase (EC 2.5.1.7), encoded by WP_006293637.1.
- H+ + Nicotinamide adenine dinucleotide phosphate - reduced + UDP-N-acetyl-3-O-(1-carboxyvinyl)-D-glucosamine => Nicotinamide adenine dinucleotide phosphate + UDP-N-acetylmuramate in the cytosol. UDP-N-acetylenolpyruvoylglucosamine reductase (EC 1.3.1.98), encoded by WP_006292713.1.
- L-Alanine + ATP + UDP-N-acetylmuramate => ADP + H+ + Phosphate + UDP-N-acetylmuramoyl-L-alanine in the cytosol. UDP-N-acetylmuramoyl-L-alanine synthetase (EC 6.3.2.8), encoded by WP_040590666.1.
- ATP + D-Glutamate + UDP-N-acetylmuramoyl-L-alanine => ADP + H+ + Phosphate + UDP-N-acetylmuramoyl-L-alanyl-D-glutamate in the cytosol. UDP-N-acetylmuramoyl-L-alanyl-D-glutamate synthetase (EC 6.3.2.9), encoded by WP_006293350.1.
- Meso-2,6-Diaminoheptanedioate + ATP + UDP-N-acetylmuramoyl-L-alanyl-D-glutamate => ADP + H+ + Phosphate + UDP-N-acetylmuramoyl-L-alanyl-D-gamma-glutamyl-meso-2,6-diaminopimelate in the cytosol. UDP-N-acetylmuramoyl-L-alanyl-D-glutamyl-meso-2,6-diaminopimelate synthetase (EC 6.3.2.13), encoded by WP_006293336.1 or WP_040590396.1.
- CTP + D-Glucose 1-phosphate + H+ <=> Diphosphate + CDP-glucose in the cytosol. Alpha-D-glucose cytidylyltransferase (EC 2.7.7.33), no gene assigned.
- CDP-glucose => H2O + CDP-4-dehydro-6-deoxy-D-glucose in the cytosol. CDP glucose 4 6 dehydratase (EC 4.2.1.45), no gene assigned.
- H+ + Nicotinamide adenine dinucleotide - reduced + CDP-4-dehydro-6-deoxy-D-glucose => H2O + Nicotinamide adenine dinucleotide + CDP-4-dehydro-3-6-dideoxy-D-glucose in the cytosol. CDP 4 dehydro 6 deoxyglucose reductase, no gene assigned.
- H+ + Nicotinamide adenine dinucleotide - reduced + CDP-4-dehydro-3-6-dideoxy-D-glucose => Nicotinamide adenine dinucleotide + CDP-abequose in the cytosol. CDP abequose synthase, no gene assigned.
- DTTP + D-Glucose 1-phosphate + H+ => DTDPglucose + Diphosphate in the cytosol. Glucose-1-phosphate thymidylyltransferase (EC 2.7.7.24), encoded by WP_006292546.1.
- DTDPglucose => DTDP-4-dehydro-6-deoxy-D-glucose + H2O in the cytosol. DTDPglucose 4,6-dehydratase (EC 4.2.1.46), encoded by WP_040590393.1 or WP_040591436.1.
- DTDP-4-dehydro-6-deoxy-D-glucose => DTDP-4-dehydro-6-deoxy-L-mannose in the cytosol. DTDP-4-dehydrorhamnose 3,5-epimerase (EC 5.1.3.13), no gene assigned.
- DTDP-4-dehydro-6-deoxy-L-mannose + H+ + Nicotinamide adenine dinucleotide phosphate - reduced => DTDP-L-rhamnose + Nicotinamide adenine dinucleotide phosphate in the cytosol. DTDP-4-dehydrorhamnose reductase (EC 1.1.1.133), no gene assigned.
- D-Glucose 1-phosphate + H+ + UTP => Diphosphate + UDPglucose in the cytosol. UTP-glucose-1-phosphate uridylyltransferase (irreversible) (EC 2.7.7.9), encoded by WP_006293157.1.
- D-Fructose 6-phosphate + L-Glutamine => D-Glucosamine 6-phosphate + L-Glutamate in the cytosol. Glutamine-fructose-6-phosphate transaminase (EC 2.6.1.16), encoded by WP_006292930.1.
- D-Glucosamine 1-phosphate <=> D-Glucosamine 6-phosphate in the cytosol. Phosphoglucosamine mutase (EC 5.4.2.10), encoded by WP_006292749.1 or WP_040590462.1.
- D-Glutamate <=> L-Glutamate in the cytosol. Glutamate racemase (EC 5.1.1.3), encoded by WP_006293740.1.
- H2O + Two disacharide linked murein units, pentapeptide crosslinked tetrapeptide (A2pm->D-ala) (middle of chain) => D-Alanine + Two disacharide linked murein units, tetrapeptide corsslinked tetrapeptide (A2pm->D-ala) (middle of chain) in the extracellular space. Murein D,D-carboxypeptidase (murein5px4p) (periplasm) (EC 3.4.16.4), encoded by WP_006293038.1.
- H2O + Three disacharide linked murein units (pentapeptide crosslinked tetrapeptide (A2pm->D-ala) tetrapeptide corsslinked tetrapeptide (A2pm->D-ala)) (middle of chain) => D-Alanine + Three disacharide linked murein units (tetrapeptide crosslinked tetrapeptide (A2pm->D-ala) & tetrapeptide corsslinked tetrapeptide (A2pm->D-ala)) (middle of chain) in the extracellular space. Murein D,D-carboxypeptidase (murein5px4px4p) (periplasm) (EC 3.4.16.4), encoded by WP_006293038.1.
- H2O + Two linked disacharide pentapeptide murein units (uncrosslinked, middle of chain) => D-Alanine + Two linked disacharide pentapeptide and tetrapeptide murein units (uncrosslinked, middle of chain) in the extracellular space. Murein D,D-carboxypeptidase (murein5p5p) (periplasm) (EC 3.4.16.4), encoded by WP_006293038.1.
- H2O + Two linked disacharide pentapeptide and tetrapeptide murein units (uncrosslinked, middle of chain) => D-Alanine + Two linked disacharide tetrapeptide murein units (uncrosslinked, middle of chain) in the extracellular space. Murein D,D-carboxypeptidase (murein5p4p) (periplasm) (EC 3.4.16.4), encoded by WP_006293038.1.
- H2O + Two linked disacharide pentapeptide and tripeptide murein units (uncrosslinked, middle of chain) => D-Alanine + Two linked disacharide tetrapeptide and tripeptide murein units (uncrosslinked, middle of chain) in the extracellular space. Murein D,D-carboxypeptidase (murein5p3p) (periplasm) (EC 3.4.16.4), encoded by WP_006293038.1.
- H2O + 1D-myo-Inositol 1-phosphate => Myo-Inositol + Phosphate in the cytosol. Myo-inositol 1-phosphatase (EC 3.1.3.25), encoded by WP_040591340.1.
- Acetyl-CoA + Undecaprenyl diphosphate galactose-rhamnose-mannose-abequose => Coenzyme A + Undecaprenyl diphosphate galactose-rhamnose-mannose-abequose-acetyl in the cytosol. O-antigen Acetyl-Transferase, no gene assigned.
- H2O + Undecaprenyl diphosphate => H+ + Phosphate + Undecaprenyl phosphate in the cytosol. Undecaprenyl-diphosphatase, no gene assigned.
- GDP-D-mannose + H2O => GMP + 2 H+ + D-Mannose 1-phosphate in the cytosol. GDP-mannose phyrophosphatase (EC 3.6.1.21), no gene assigned.
- GDP + H+ + D-Mannose 1-phosphate => GDP-D-mannose + Phosphate in the cytosol. Mannose-1-phosphate guanylyltransferase (GDP) (EC 2.7.7.22), encoded by WP_006293484.1.

Genes: WP_006293183.1, WP_081442848.1, WP_006292887.1, WP_006293826.1, WP_006292546.1, WP_006293157.1, WP_006292930.1, WP_006293740.1, WP_006293484.1, WP_006293038.1, WP_040591340.1, WP_006293351.1, WP_006292749.1, WP_040590462.1, WP_040590393.1, WP_040591436.1, WP_006293336.1, WP_040590396.1, WP_006293164.1, WP_006293637.1, WP_040591182.1, WP_006293350.1, WP_040590666.1, WP_006292713.1, WP_006293352.1

Subsystem: Cell Envelope Biosynthesis